Rm1021_BL225C (diCenzo-GC/S_meliloti_pSymA_swapping): Nicotinate and nicotinamide metabolism
Organism: an organism or community that the file does not name
14 reactions and 16 genes.
The model file names no subsystems; reactions are grouped by the subsystem or pathway that their identifiers have in BiGG, VMH, KEGG or MetaCyc, so a group may be only a fragment of its pathway.

reaction | equation | compartment | EC | gene rule | PMID
rxn00077_c0: ATP:NAD+ 2'-phosphotransferase | NAD + ATP <-> NADP + ADP | cytoplasm | 2.7.1.23 | smc01331 or (smc01331) | -
rxn00083_c0: NADPH:NAD+ oxidoreductase (B-specific) | NAD + NADPH <-> NADH + NADP | cytoplasm | 1.6.1.1, 1.6.1.2, 1.6.1.3 | ((smc03950 or smc03939) or smc03938 or smc00300) or (((smc03950 or smc03939) or smc03938 or smc00300)) | -
rxn00338_c0: L-aspartate oxidase | O2 + L-Aspartate -> H+ + H2O2 + Iminoaspartate | cytoplasm | 1.4.3.16 | smc02599 or (smc02599) | -
rxn02988_c0: quinolinate synthase | Iminoaspartate + Glycerone-phosphate -> 2 H2O + H+ + Phosphate + Quinolinate | cytoplasm | 2.5.1.72 | smc02601 or (smc02601) | -
rxn02402_c0: Nicotinate-nucleotide:pyrophosphate phosphoribosyltransferase | 2 H+ + PRPP + Quinolinate -> PPi + CO2 + Nicotinate ribonucleotide | cytoplasm | 2.4.2.19 | smc02598 or (smc02598) | -
rxn01265_c0: Nicotinate D-ribonucleotide:pyrophosphate phosphoribosyltransferase | PPi + Nicotinate ribonucleotide <-> H+ + PRPP + Niacin | cytoplasm | 2.4.2.11 | smc02276 or (smc02276) | -
rxn01647_c0: Nicotinate D-ribonucleoside:orthophosphate ribosyltransferase | Phosphate + Nicotinate D-ribonucleoside <-> Ribose 1-phosphate + Niacin | cytoplasm | 2.4.2.1 | (smc00850 or smc04123) or ((smc00850 or smc04123)) | -
rxn01646_c0: N-Ribosylnicotinamide:orthophosphate ribosyltransferase | Phosphate + N-Ribosylnicotinamide <-> Ribose 1-phosphate + Nicotinamide | cytoplasm | 2.4.2.1 | (smc00850 or smc04123) or ((smc00850 or smc04123)) | -
rxn00938_c0: Nicotinamide amidohydrolase | H2O + Nicotinamide -> NH3 + Niacin | cytoplasm | 3.5.1.19, 3.5.1.4 | smc02275 or (smc02275) | -
rxn02155_c0: ATP:nicotinamide-nucleotide adenylyltransferase | ATP + Nicotinate ribonucleotide <-> PPi + Deamido-NAD | cytoplasm | 2.7.7.1, 2.7.7.18 | smc03778 or (smc03778) | -
rxn00138_c0: Deamino-NAD+:ammonia ligase (AMP-forming) | NH3 + ATP + Deamido-NAD -> NAD + PPi + AMP | cytoplasm | 6.3.1.5, 6.3.5.1 | (Annotated_BL225C.CDS.13578 or smc00161) or ((smc00161)) | -
rxn00190_c0: Deamido-NAD+:L-glutamine amido-ligase (AMP-forming) | H2O + ATP + L-Glutamine + Deamido-NAD -> NAD + PPi + L-Glutamate + AMP | cytoplasm | 6.3.5.1 | smc00161 or (smc00161) | -
rxn02400_c0: Nicotinate D-ribonucleotide phosphohydrolase | H2O + Nicotinate ribonucleotide -> H+ + Phosphate + Nicotinate D-ribonucleoside | cytoplasm | 3.1.3.5 | smc04018 or (smc04018) | -
rxn01670_c0: Nicotinamide ribonucleotide phosphohydrolase | H2O + Nicotinamide ribonucleotide -> H+ + Phosphate + N-Ribosylnicotinamide | cytoplasm | 3.1.3.5 | smc04018 or (smc04018) | -